Nitrogen metabolism in Saccharomyces cerevisiae S288C
Subsystem of Model Exported from COBRA Toolbox (hongzhonglu/yeast_GEM_multi_omics_analysis), a genome-scale metabolic model of Saccharomyces cerevisiae S288C. It holds 6 reactions and 2 genes.

1. bicarbonate formation
   CO2 + H2O <-> bicarbonate + H+  (cytoplasm)

2. bicarbonate formation
   CO2 + H2O <-> bicarbonate + H+  (cytoplasm)

3. bicarbonate formation
   CO2 + H2O <-> bicarbonate + H+  (cytoplasm)
   Genes: NCE103 [YNL036W]

4. bicarbonate formation
   CO2 + H2O <-> bicarbonate + H+  (cytoplasm)

5. nitric oxide, NADH2:oxygen oxidoreductase
   NADH + 2 oxygen + 2 nitric oxide -> H+ + NAD + 2 nitrate  (cytoplasm)
   Genes: YHB1 [YGR234W]
   Note: added after new annotation (PR #142) | MetaNetX ID curated (PR #220) | KEGG ID curated (PR #220)

6. nitric oxide, NADPH2:oxygen oxidoreductase
   NADPH + 2 oxygen + 2 nitric oxide -> H+ + NADP(+) + 2 nitrate  (cytoplasm)
   Genes: YHB1 [YGR234W]
   Note: added after new annotation (PR #142)